Porphyrin metabolism in an organism or community that the file does not name
Subsystem of Model Exported from COBRA Toolbox (emilpaulitz/PCM), a genome-scale metabolic model of an organism or community that the file does not name. It holds 5 reactions and 10 genes.

1. protoheme,NADPH---hemoprotein reductase:oxygen oxidoreductase (alpha-methene-oxidizing, hydroxylating) (R00311), EC 1.14.14.18
   3 O2, oxygen + 5 H+, proton + 3 [Reduced NADPH---hemoprotein reductase] + Heme => 3 H2O, water + 3 [Oxidized NADPH---hemoprotein reductase] + Fe2+ + CO + Biliverdin  (chloroplast)
   Genes: At1g58300 or At1g69720 or At2g26670
   Note: Imported from aragem model, gpr from Uniprot

2. (3Z)-phytochromobilin:ferredoxin oxidoreductase (R03678), EC 1.3.7.4
   4 H+, proton + 2 Reduced ferredoxin + Biliverdin => 2 Oxidized ferredoxin + (3Z)-Phytochromobilin  (chloroplast)
   Genes: At3g09150
   Note: Evidence and GPR from Uniprot or BRENDA

3. protoheme,reduced ferredoxin:oxygen oxidoreductase (alpha-methene-oxidizing, hydroxylating) (R11579), EC 1.14.15.20
   3 O2, oxygen + 8 H+, proton + 6 Reduced ferredoxin + Heme => 3 H2O, water + 6 Oxidized ferredoxin + Fe2+ + CO + Biliverdin  (chloroplast)
   Genes: A0ABD1G529 or A0ABD1G539 or A0ABD1G567
   Note: Imported from aragem model, gpr from Uniprot

4. pheophorbide-a,ferredoxin:oxygen oxidoreductase (biladiene-forming) (R08921), EC 1.14.15.17
   O2, oxygen + 2 H+, proton + 2 Reduced ferredoxin + Pheophorbide a => 2 Oxidized ferredoxin + Red chlorophyll catabolite  (chloroplast)
   Genes: At3g44880
   Note: Imported from aragem model, gpr from Uniprot

5. coproporphyrinogen-III:S-adenosyl-L-methionine oxidoreductase(decarboxylating) (R06895), EC 1.3.98.3
   2 S-Adenosylmethionine + Coproporphyrinogen_III => 2 CO2, carbon dioxide + 2 L-Methionine + Protoporphyrinogen_IX + 2 5'-Deoxyadenosine  (chloroplast)
   Genes: Potri.015G090400 or Potri.012G092900
   Note: Evidence and GPR from Uniprot or BRENDA